One subsystem of output_orthofinder_from_ec042 (PaulineGHG/aucomana), a genome-scale metabolic model of an organism or community that the file does not name: 3 reactions and 5 genes.

- ATP + protoporphyrin IX + Mg2+ + H2O => 3 H+ + Mg-protoporphyrin + phosphate + ADP in the cytosol. Putative magnesium chelatase, encoded by c4687.
- uroporphyrinogen-III + 4 H+ => coproporphyrinogen III + 4 CO2 in the cytosol. uroporphyrinogen decarboxylase, encoded by c4954.
- 2 S-adenosyl-L-methionine + coproporphyrinogen III => protoporphyrinogen IX + 2 CO2 + 2 L-methionine + 2 5'-deoxyadenosine in the cytosol. oxygen-independent coproporphyrinogen III oxidase, encoded by (c3541) or (c4314) or (c4816).

Subsystem: 3,8-divinyl-chlorophyllide a biosynthesis II (anaerobic)